Cardiolipin Biosynthesis CL(14:1(11Z)/15:1(11Z)/18:1(11Z)/25:1(9Z)) (PW009868)

Organism: Saccharomyces cerevisiae S288C
Source: YMDB

Proteins:
Probable 1-acyl-sn-glycerol-3-phosphate acyltransferase (SLC1, YDL052C, P33333); Glycerol-3-phosphate O-acyltransferase 1 (GPT1, YBL011W, P32784); Glycerol-3-phosphate O-acyltransferase 2 (GPT2, YKR067W, P36148); Lysophospholipid acyltransferase (ALE1, YOR175C, Q08548); CDP-diacylglycerol--glycerol-3-phosphate 3-phosphatidyltransferase (PGS1, YCL004W, P25578); Phosphatidate cytidylyltransferase (CDS1, YBR029C, P38221); Cardiolipin synthase (CRD1, YDL142C, Q07560); Lipase 5 (TGL5, YOR081C, Q12043); Lipase 4 (TGL4, YKR089C, P36165); Phosphatidylglycerophosphatase GEP4, mitochondrial (GEP4, YHR100C, P38812); Taz1p (N1NWI7); Cld1p (N1P9W4); Mitochondrial distribution and morphology protein 35 (MDM35, YKL053C-A, O60200); Mitochondrial distribution and morphology protein 10 (MDM10, YAL010C, P18409); Maintenance of mitochondrial morphology protein 1 (MMM1, YLL006W, P41800); Mitochondrial distribution and morphology protein 34 (MDM34, YGL219C, P53083); Phosphatidate cytidylyltransferase, mitochondrial (TAM41, YGR046W, P53230); Protein UPS1, mitochondrial (UPS1, YLR193C, Q05776); Lysophosphatidic acid:oleoyl-CoA acyltransferase 1 (LOA1, YPR139C, Q06508); Mitochondrial distribution and morphology protein 12 (MDM12, YOL009C, Q92328)

Metabolites:
Coenzyme A; Glycerol 3-phosphate; Pyrophosphate; LPA(16:0/0:0); Cytidine triphosphate; Palmityl-CoA; Dihydroxyacetone phosphate; Cytidine monophosphate; NADPH; NADP; hexadec-2-enoyl-CoA; palmitoyl-CoA; hydron; water; phosphate; PA(16:0/16:1(9Z)); CL(14:1(11Z)/15:1(11Z)/18:1(11Z)/25:1(9Z)); 1-MLCL(0:0/16:0/16:0/16:0); 2-MLCL(16:0/16:0/16:0/0:0); CDP-DG(14:1(11Z)/15:1(11Z)); CDP-DG(18:1(11Z)/25:1(9Z)); PA(14:1(11Z)/15:1(11Z)); PGP(16:0/16:0); PG(16:0/16:0); Glycerone phosphate

Reactions of these enzymes among the pathway's metabolites:
1. PA(14:1(11Z)/15:1(11Z)) + Hydrogen Ion + Cytidine triphosphate => Pyrophosphate + CDP-DG(14:1(11Z)/15:1(11Z)); enzyme: Phosphatidate cytidylyltransferase (CDS1), Phosphatidate cytidylyltransferase, mitochondrial (TAM41)
2. CDP-DG(14:1(11Z)/15:1(11Z)) + Glycerol 3-phosphate => PGP(16:0/16:0) + Hydrogen Ion + Cytidine monophosphate; enzyme: CDP-diacylglycerol--glycerol-3-phosphate 3-phosphatidyltransferase (PGS1)
3. PGP(16:0/16:0) + water => phosphate + PG(16:0/16:0); enzyme: Phosphatidylglycerophosphatase GEP4, mitochondrial (GEP4)
4. PG(16:0/16:0) + CDP-DG(18:1(11Z)/25:1(9Z)) => Cytidine monophosphate + Hydrogen Ion + CL(14:1(11Z)/15:1(11Z)/18:1(11Z)/25:1(9Z)); enzyme: Cardiolipin synthase (CRD1)
5. CL(14:1(11Z)/15:1(11Z)/18:1(11Z)/25:1(9Z)) => 1-MLCL(0:0/16:0/16:0/16:0); enzyme: Cld1p (N1P9W4)
6. 2-MLCL(16:0/16:0/16:0/0:0) => CL(14:1(11Z)/15:1(11Z)/18:1(11Z)/25:1(9Z)); enzyme: Taz1p (N1NWI7)